Generated from BioCyc Pathway/Genome Database (SystemsBioinformatics/pub-data): queuosine biosynthesis
Organism: an organism or community that the file does not name
3 reactions and 3 genes.
The model file names no subsystems; reactions are grouped by the subsystem or pathway that their identifiers have in BiGG, VMH, KEGG or MetaCyc, so a group may be only a fragment of its pathway.

1. Q-insertase, EC 2.4.2.29
   preQ1 + a guanine34 in tRNA <=> a 7-aminomethyl-7-deazaguanosine34 in tRNA + guanine  (CCO-CYTOSOL)
   Genes: BP1049
   Note: BIOCYC: RXN0-1321

2. S-adenosylmethionine:tRNA ribosyltransferase-isomerase, EC 2.4.99.17
   a 7-aminomethyl-7-deazaguanosine34 in tRNA + S-adenosyl-L-methionine <=> an epoxyqueuosine34 in tRNA + adenine + L-methionine + H+  (CCO-CYTOSOL)
   Genes: BP1050
   Note: BIOCYC: RXN0-1342

3. queuine:NADP+ oxidoreductase, EC 1.7.1.13
   preQ1 + 2 NADP+ <=> preQ0 + 2 NADPH + 3 H+  (CCO-CYTOSOL)
   Genes: BP2084
   Note: BIOCYC: RXN0-4022

Genes: BP1049, BP2084, BP1050